446.995 (emmamglass/PATHGENN): Exchange and demand reactions
Organism: Legionella pneumophila
46 reactions.

Boundary reactions, extracellular, both ways: Deoxycytidine; L-Phenylalanine; L-Leucine; Fe2+; Ca2+; L-Tryptophan; L-Tyrosine; Citrate; Cl-; Phosphate; Citrulline; PAN; Adenosine; Oxaloacetate; Folate; L-Histidine; L-Serine; Mn2+; Na+; Pyridoxol; Malonate; L-Valine; K+; Mg; Co2+; Thiamin; Riboflavin; BIOT; L-Methionine; H2O; H+; Glucose-1-phosphate; L-Alanine; L-Arginine; L-Asparagine; L-Aspartate; L-Cysteine; L-Glutamine; L-Glutamate; Glycine; L-Isoleucine; L-Lysine; L-Proline; L-Threonine; D-Glucose.
Boundary reactions, cytosol, leaves the system: Biomass.